One subsystem of TBepi4208_SEED_model (joshamilton/Hamilton_acI_2017), a genome-scale metabolic model of an organism or community that the file does not name: 6 reactions and 2 genes.
The model file names no subsystems; reactions are grouped by the subsystem or pathway that their identifiers have in BiGG, VMH, KEGG or MetaCyc, so a group may be only a fragment of its pathway.

reaction | equation | compartment | EC | gene rule | PMID
(S)-3-Hydroxytetradecanoyl-CoA hydro-lyase | (S)-3-Hydroxytetradecanoyl-CoA <-> H2O + (2E)-Tetradecenoyl-CoA | cytosol_0 | 4.2.1.74 | TBepi4208_CDS_1352 or TBepi4208_CDS_1735 | -
(S)-Hydroxydecanoyl-CoA hydro-lyase | (S)-Hydroxydecanoyl-CoA <-> H2O + (2E)-Decenoyl-CoA | cytosol_0 | 4.2.1.74 | TBepi4208_CDS_1352 or TBepi4208_CDS_1735 | -
(S)-3-Hydroxydodecanoyl-CoA hydro-lyase | (S)-3-Hydroxydodecanoyl-CoA <-> (2E)-Dodecenoyl-CoA + H2O | cytosol_0 | 4.2.1.74 | TBepi4208_CDS_1352 or TBepi4208_CDS_1735 | -
(S)-Hydroxyhexanoyl-CoA hydro-lyase | (S)-Hydroxyhexanoyl-CoA <-> H2O + (2E)-Hexenoyl-CoA | cytosol_0 | 4.2.1.74 | TBepi4208_CDS_1352 or TBepi4208_CDS_1735 | -
(S)-3-Hydroxyhexadecanoyl-CoA hydro-lyase | (S)-3-Hydroxyhexadecanoyl-CoA <-> (2E)-Hexadecenoyl-CoA + H2O | cytosol_0 | 4.2.1.74 | TBepi4208_CDS_1352 or TBepi4208_CDS_1735 | -
(S)-Hydroxyoctanoyl-CoA hydro-lyase | (S)-Hydroxyoctanoyl-CoA <-> H2O + (2E)-Octenoyl-CoA | cytosol_0 | 4.2.1.74 | TBepi4208_CDS_1352 or TBepi4208_CDS_1735 | -

Subsystem: Fatty acid elongation